# Cardiolipin Biosynthesis CL(i-15:0/i-17:0/i-17:0/i-20:0) (PW550147)

Organism: Mus musculus
Category: Metabolic
Propagated by homology from PW478082

## Description
Cardiolipin (CL) is an important component of the inner mitochondrial membrane where it constitutes about 20% of the total lipid composition. It is essential for the optimal function of numerous enzymes that are involved in mitochondrial energy metabolism (Wikipedia). Cardiolipin biosynthesis occurs mainly in the mitochondria, but there also exists an alternative synthesis route for CDP-diacylglycerol that takes place in the endoplasmic reticulum. This second route may supplement this pathway. All membrane-localized enzymes are coloured dark green in the image. First, dihydroxyacetone phosphate (or glycerone phosphate) from glycolysis is used by the cytosolic enzyme glycerol-3-phosphate dehydrogenase [NAD(+)] to synthesize sn-glycerol 3-phosphate. Second, the mitochondrial outer membrane enzyme glycerol-3-phosphate acyltransferase esterifies an acyl-group to the sn-1 position of sn-glycerol 3-phosphate to form 1-acyl-sn-glycerol 3-phosphate (lysophosphatidic acid or LPA). Third, the enzyme 1-acyl-sn-glycerol-3-phosphate acyltransferase converts LPA into phosphatidic acid (PA or 1,2-diacyl-sn-glycerol 3-phosphate) by esterifying an acyl-group to the sn-2 position of the glycerol backbone. PA is then transferred to the inner mitochondrial membrane to continue cardiolipin synthesis. Fourth, magnesium-dependent phosphatidate cytidylyltransferase catalyzes the conversion of PA into CDP-diacylglycerol. Fifth, CDP-diacylglycerol--glycerol-3-phosphate 3-phosphatidyltransferase synthesizes phosphatidylglycerophosphate (PGP). Sixth, phosphatidylglycerophosphatase and protein-tyrosine phosphatase dephosphorylates PGP to form phosphatidylglycerol (PG). Last, cardiolipin synthase catalyzes the synthesis of cardiolipin by transferring a phosphatidyl group from a second CDP-diacylglycerol to PG. It requires a divalent metal cation cofactor.

## Reactions among these elements
1. Dihydroxyacetone phosphate + NADH => Glycerol 3-phosphate + NAD; catalyst: Glycerol-3-phosphate dehydrogenase [NAD(+)], cytoplasmic (Gpd1)
2. Isopentadecanoyl-CoA + Glycerol 3-phosphate => Coenzyme A + LysoPA(i-15:0/0:0); catalyst: Glycerol-3-phosphate acyltransferase

## Proteins
Glycerol-3-phosphate dehydrogenase [NAD(+)], cytoplasmic (Gpd1, P13707); Glycerol-3-phosphate dehydrogenase [NAD(+)], cytoplasmic (Gpd1, Q5DTS5); 1-Acyl-sn-glycerol-3-phosphate acyltransferase epsilon (Agpat5, Q9D1E8); 1-acyl-sn-glycerol-3-phosphate acyltransferase epsilon (Agpat5, Q8CGN6); Phosphatidate cytidylyltransferase 2 (Cds2, Q99L43); Phosphatidate cytidylyltransferase 2 (Cds2, Q6NSU1); CDP-diacylglycerol--glycerol-3-phosphate 3-phosphatidyltransferase, mitochondrial (Pgs1, Q8BHF7); CDP-diacylglycerol--glycerol-3-phosphate 3-phosphatidyltransferase, mitochondrial (Pgs1, Q8R4R7); Phosphatidylglycerophosphatase and protein-tyrosine phosphatase 1 (Ptpmt1, Q66GT5); Phosphatidylglycerophosphatase and protein-tyrosine phosphatase 1 (Ptpmt1, Q9D622); Glycerol-3-phosphate acyltransferase; Cardiolipin synthase

## Genes in the diagram
Gpam, Crls1

## Metabolites
CDP-DG(i-15:0/i-17:0); CDP-DG(i-17:0/i-20:0); Coenzyme A; Cytidine monophosphate; Cytidine triphosphate; Dihydroxyacetone phosphate; Glycerol 3-phosphate; Hydrogen Ion; Isoheptadecanoyl-CoA; Isopentadecanoyl-CoA; LysoPA(i-15:0/0:0); NAD; NADH; PA(i-15:0/i-17:0); PG(16:0/16:0); Phosphate; Pyrophosphate; Water